test_model (AzizBenA/iABA974_SoF1_GEM): Sulfur metabolism
Organism: an organism or community that the file does not name
4 reactions and 6 genes.
The model file names no subsystems; reactions are grouped by the subsystem or pathway that their identifiers have in BiGG, VMH, KEGG or MetaCyc, so a group may be only a fragment of its pathway.

1. Aminoacetaldehyde oxidation (ALDD31)
   Aminoacetaldehyde + H2O + Nicotinamide adenine dinucleotide <-> Glycine + 2 H+ + Nicotinamide adenine dinucleotide - reduced  (cytosol)
   Genes: AAFOLC_16740

2. Adenosine 5'-phosphosulfate reductase; (APSR), EC 1.8.4.10
   Adenosine 5'-phosphosulfate + Reduced thioredoxin -> AMP + 2 H+ + Sulfite + Oxidized thioredoxin  (cytosol)
   Genes: AAFOLC_11570 or (AAFOLC_05110 and AAFOLC_11570) or (AAFOLC_06860 and AAFOLC_11570) or (AAFOLC_11570 and AAFOLC_18240)

3. Adenosine 5  phosphosulfate reductase (APSR2)
   Adenosine 5'-phosphosulfate + Glutaredoxin (reduced) -> AMP + Glutaredoxin (oxidized) + 2 H+ + Sulfite  (cytosol)
   Genes: AAFOLC_11570 or (AAFOLC_06580 and AAFOLC_11570)

4. FMNH2 dependent monooxygenase  pentanesulfonate (FDMO5)
   Reduced FMN + O2 + Pentanesulfonate -> FMN C17H19N4O9P + H2O + H+ + Pentanal + Sulfite  (cytosol)

Genes: AAFOLC_16740, AAFOLC_11570, AAFOLC_05110, AAFOLC_06860, AAFOLC_18240, AAFOLC_06580